Path2Models BMID000000142649: Phenylalanine metabolism
Organism: Enterococcus faecalis (strain ATCC 47077 / OG1RF)
2 reactions and 3 genes.
The model assigns no subsystems; reactions are grouped by the KEGG pathway of their KEGG reaction, so a group may be only a fragment of its pathway. Arrows are two-way because the pipeline did not curate directions.

- H(+) + NADH(2-) + acetyl-CoA(4-) <=> CoA + acetaldehyde + NAD(+) in the intracellular. acetaldehyde:NAD+ oxidoreductase (CoA-acetylating) (EC 1.2.1.10), encoded by OG1RF_10627.
- H(+) + H2O + 2-phenylacetamide <=> H(+) + NH4(+) + phenylacetate in the intracellular. 2-phenylacetamide amidohydrolase (EC 3.5.1.4), encoded by OG1RF_10473 or OG1RF_12265.